Path2Models BMID000000140589: Caprolactam degradation
Organism: Slackia heliotrinireducens (strain ATCC 29202 / DSM 20476 / NCTC 11029 / RHS 1)
2 reactions and 3 genes.
The model assigns no subsystems; reactions are grouped by the KEGG pathway of their KEGG reaction, so a group may be only a fragment of its pathway. Arrows are two-way because the pipeline did not curate directions.

- H(+) + NADH(2-) + 3-oxoadipyl-CoA(5-) <=> 3-hydroxyadipyl-CoA + NAD(+) in the intracellular. (S)-3-hydroxyacyl-CoA:NAD+ oxidoreductase (EC 1.1.1.157, 1.1.1.35), encoded by Shel_02640 or MetaCyc_GH2I_265_MONOMER. KEGG R06941.
- FAD + cis-3,4-dehydroadipyl-CoA <=> FADH2 + 2,3-didehydroadipoyl-CoA in the intracellular. R06943 (EC 1.3.99.-), encoded by Shel_09280. KEGG R06943.

Genes: Shel_02640, MetaCyc_GH2I_265_MONOMER, Shel_09280